Arginine and proline metabolism in Actinomyces meyeri DSM 20733
Subsystem of AGORA2 Actinomyces meyeri DSM 20733, a genome-scale metabolic model of Actinomyces meyeri DSM 20733, version 2.01. It holds 8 reactions and 7 genes.

1. Carbamate kinase (CBMK)
   ATP + CO2 + Ammonium -> ADP + Carbamoyl phosphate + 2 H+  (cytosol)
   Genes: BLT68_RS00730

2. L-Erythro-4-Hydroxyglutamate:2-Oxoglutarate Aminotransferase (EHGLAT), EC 2.6.1.1
   2-Oxoglutarate + erythro-4-hydroxy-L-glutamate(1-) -> 4-hydroxy-2-oxoglutarate(2-) + L-glutamate  (cytosol)
   Genes: BLT68_RS05225

3. 2-dehydro-3-deoxy-phosphogluconate aldolase (DDPGA), EC 4.1.2.14
   4-hydroxy-2-oxoglutarate(2-) <-> glyoxylate + Pyruvate  (cytosol)
   Genes: BLT68_RS00105 and BLT68_RS00105

4. glutamate 5-kinase (GLU5K), EC 2.7.2.11
   ATP + L-glutamate -> ADP + L-Glutamate 5-phosphate  (cytosol)
   Genes: BLT68_RS00970

5. Glutamate-5-semialdehyde dehydrogenase, reversible (G5SDr), EC 1.2.1.41
   L-Glutamate 5-phosphate + H+ + NADPH <-> L-Glutamate 5-semialdehyde + NADP+ + phosphate  (cytosol)
   Genes: BLT68_RS00975

6. methylthioadenosine nucleosidase (MTAN), EC 3.2.2.16
   5-Methylthioadenosine + H2O -> 5-Methylthio-D-ribose + Adenine  (cytosol)
   Genes: BLT68_RS08210 and BLT68_RS08210

7. L-ProlineNADP+ 5-oxidoreductase (P5CRyr), EC 1.5.1.2
   NADP+ + L-proline <-> 1-Pyrroline-5-carboxylate + 2 H+ + NADPH  (cytosol)
   Genes: BLT68_RS00710

8. L-ProlineNAD+ 5-Oxidoreductase (PRO1x), EC 1.5.1.2, 1.5.99.8
   NAD+ + L-proline -> 1-Pyrroline-5-carboxylate + 2 H+ + NADH  (cytosol)
   Genes: BLT68_RS00710